Path2Models BMID000000140428: Synthesis and degradation of ketone bodies
Organism: Brucella melitensis biotype 1 (strain 16M / ATCC 23456 / NCTC 10094)
3 reactions and 6 genes.
The model assigns no subsystems; reactions are grouped by the KEGG pathway of their KEGG reaction, so a group may be only a fragment of its pathway. Arrows are two-way because the pipeline did not curate directions.

reaction | equation | compartment | EC | gene rule | PMID
MNXR341_i: Acetyl-CoA:acetyl-CoA C-acetyltransferase | CoA + acetoacetyl-CoA(4-) <=> 2 acetyl-CoA(4-) | intracellular | 2.3.1.16, 2.3.1.9 | BME_RS01335 or BME_RS12610 or BME_RS14195 | -
MNXR2984_i: (S)-3-hydroxy-3-methylglutaryl-CoA acetoacetate-lyase (acetyl-CoA-forming) | acetoacetate + acetyl-CoA(4-) <=> (3S)-3-hydroxy-3-methylglutaryl-CoA(5-) | intracellular | 4.1.3.4 | BME_RS09540 | -
MNXR943_i: (R)-3-Hydroxybutanoate:NAD+ oxidoreductase | (R)-3-hydroxybutanoate + NAD(+) <=> H(+) + NADH(2-) + acetoacetate | intracellular | 1.1.1.30 | BME_RS01305 or ltnD | -

Genes: BME_RS01335, BME_RS12610, BME_RS14195, BME_RS09540, BME_RS01305, ltnD